One subsystem of AGORA2 Escherichia coli KTE26, a genome-scale metabolic model of Escherichia coli KTE26, version 2.01: 30 reactions and 42 genes.

- 5-Dehydro-D-gluconate + H+ + NADPH <-> D-gluconate + NADP+ in the cytosol. 5-dehydro-D-gluconate reductase (EC 1.1.1.69), encoded by WEK_RS00230 or WP_000998695.1.
- D-gluconate -> 2-Dehydro-3-deoxy-D-gluconate + H2O in the cytosol. Gluconate dehydratase (EC 4.2.1.39), encoded by WP_001273738.1.
- ATP + D-gluconate -> 6-Phospho-D-gluconate + ADP + H+ in the cytosol. gluconokinase (EC 2.7.1.12), encoded by (WP_000108330.1 or WEK_RS04505 or WEK_RS00220) or (WEK_RS04505 or WP_000108330.1 or WEK_RS00220).
- 6-Phospho-D-gluconate -> 2-Dehydro-3-deoxy-D-gluconate 6-phosphate + H2O in the cytosol. 6-phosphogluconate dehydratase (EC 4.2.1.12), encoded by 1169345.3.2379_2.peg.
- 2-Dehydro-3-deoxy-D-gluconate 6-phosphate -> Glyceraldehyde 3-phosphate + Pyruvate in the cytosol. 2-dehydro-3-deoxy-phosphogluconate aldolase (EC 4.1.2.14), no gene assigned.
- 2-deoxy-D-ribose 5-phosphate(2-) <-> Acetaldehyde + Glyceraldehyde 3-phosphate in the cytosol. 2-Deoxy-D-ribose-5-phosphate acetaldehyde-lyase (EC 4.1.2.4), encoded by WEK_RS22970 or WP_000776031.1.
- Glyceraldehyde 3-phosphate + Sedoheptulose 7-phosphate <-> D-Erythrose 4-phosphate + D-Fructose 6-phosphate in the cytosol. Transaldolase (EC 2.2.1.2), encoded by 1169345.3.276_41.peg or 1169345.3.3010_41.peg.
- Sedoheptulose 1,7-bisphosphate <-> Dihydroxyacetone phosphate + D-Erythrose 4-phosphate in the cytosol. Sedoheptulose 1,7-bisphosphate D-glyceraldehyde-3-phosphate-lyase (EC 4.1.2.13), encoded by WEK_RS07420 or WEK_RS11465 or WP_000440775.1.
- D-Erythrose 4-phosphate + D-xylulose 5-phosphate(2-) <-> D-Fructose 6-phosphate + Glyceraldehyde 3-phosphate in the cytosol. Transketolase (EC 2.2.1.1), encoded by 1169345.3.3011_42.peg or 1169345.3.3529_42.peg.
- H+ + Thiamine diphosphate + D-xylulose 5-phosphate(2-) <-> alpha,beta-Dihydroxyethyl-ThDP + Glyceraldehyde 3-phosphate in the cytosol. D-xylulose-5-phosphate:thiamin diphosphate glycolaldehydetransferase, encoded by WP_000006832.1.
- alpha-D-Ribose 5-phosphate + D-xylulose 5-phosphate(2-) <-> Glyceraldehyde 3-phosphate + Sedoheptulose 7-phosphate in the cytosol. Transketolase (EC 2.2.1.1), encoded by 1169345.3.3011_42.peg or 1169345.3.3529_42.peg.
- ATP + Sedoheptulose 7-phosphate -> ADP + H+ + Sedoheptulose 1,7-bisphosphate in the cytosol. ATPSedoheptulose 7-phosphate 1-phosphotransferase (EC 2.7.1.11), encoded by WEK_RS01925.
- 6-Phospho-D-gluconate + NADP+ -> CO2 + NADPH + D-ribulose 5-phosphate(2-) in the cytosol. Phosphogluconate Dehydrogenase (EC 1.1.1.351, 1.1.1.44), encoded by 1169345.3.2599_18.peg.
- D-ribulose 5-phosphate(2-) <-> D-xylulose 5-phosphate(2-) in the cytosol. Ribulose 5-Phosphate 3-Epimerase (EC 5.1.3.1), encoded by WEK_RS04780 or WP_000816280.1.
- alpha-D-Ribose 5-phosphate <-> D-ribulose 5-phosphate(2-) in the cytosol. Ribose-5-Phosphate Isomerase (EC 5.3.1.6), encoded by 1169345.3.4860_40.peg.
- ATP + 2-deoxy-D-ribose -> 2-deoxy-D-ribose 5-phosphate(2-) + ADP + H+ in the cytosol. Deoxyribokinase (EC 2.7.1.15), encoded by WP_001309865.1 or WP_000621642.1 or WEK_RS02670.
- 2-Deoxy-D-ribose 1-phosphate <-> 2-deoxy-D-ribose 5-phosphate(2-) in the cytosol. 2-Deoxy-D-Ribose 1-Phosphate 1, 5-Phosphomutase Ec:5.4.2.7, encoded by (WP_000090575.1 or WEK_RS22960 or WP_000816471.1) or WEK_RS00810.
- D-Glucose 6-phosphate + NADP+ -> 6-phospho-D-glucono-1,5-lactone + H+ + NADPH in the cytosol. glucose 6-phosphate dehydrogenase, encoded by WP_000301727.1 or WEK_RS12820.
- 6-phospho-D-glucono-1,5-lactone + H2O -> 6-Phospho-D-gluconate + H+ in the cytosol. 6-Phosphogluconolactonase (EC 3.1.1.31), encoded by 1169345.3.1129_32.peg.
- D-glucose [periplasm] + H2O [periplasm] + Ubiquinone-8 [cytosol] -> D-gluconate [periplasm] + H+ [periplasm] + Ubiquinol-8 [cytosol]. Glucose dehydrogenase (ubiquinone-8 as acceptor), periplasmatic, no gene assigned.
- beta D-glucose + Menaquinone 8 <-> Gluconolactone + Menaquinol 8 in the cytosol. beta-D-Glucose:quinone 1-oxoreductase (menaquinone), encoded by 1169345.3.397_17.peg.
- beta D-glucose + Ubiquinone-8 -> Gluconolactone + Ubiquinol-8 in the cytosol. beta-D-Glucose:quinone 1-oxoreductase (ubiquinone), irreversible, encoded by 1169345.3.397_17.peg.
- 5-Dehydro-D-gluconate + H+ + NADH <-> L-Idonate + NAD+ in the cytosol. L-idonate 5-dehydrogenase (EC 1.1.1.264), encoded by (WEK_RS00225 or WP_001197411.1) or (WEK_RS00225 or WP_001197411.1).
- 5-Dehydro-D-gluconate + H+ + NADPH -> L-Idonate + NADP+ in the cytosol. L-indonate 5-dehydrogenase (NADP) (EC 1.1.1.264), encoded by (WP_001197411.1 or WEK_RS00225) or (WP_001197411.1 or WEK_RS00225).
- alpha-D-Ribose 1-phosphate <-> alpha-D-Ribose 5-phosphate in the cytosol. Phosphopentomutase (EC 5.4.2.-, 5.4.2.2, 5.4.2.7), encoded by (WEK_RS22960 or WP_000090575.1 or WP_000816471.1) or WEK_RS00810.
- ATP + alpha-D-Ribose 5-phosphate <-> AMP + H+ + 5-Phospho-alpha-D-ribose 1-diphosphate in the cytosol. Phosphoribosylpyrophosphate Synthetase (EC 2.7.6.1), encoded by WEK_RS15880 or WP_001298109.1.
- ATP + D-ribose -> ADP + H+ + alpha-D-Ribose 5-phosphate in the cytosol. Ribokinase (EC 2.7.1.15), encoded by WP_000621642.1 or WEK_RS02670 or WP_001309865.1.
- ATP + D-ribulose -> ADP + H+ + D-ribulose 5-phosphate(2-) in the cytosol. D-Ribulokinase (EC 2.7.1.47), encoded by (WP_000951845.1 or WEK_RS22540) or (WEK_RS11430 or WP_001195596.1).
- ATP + L-Ribulose -> ADP + H+ + L-Ribulose 5-phosphate in the cytosol. L-ribulokinase (L-ribulose) (EC 2.7.1.16), encoded by WEK_RS22540 or WP_000951845.1.
- ATP + D-xylulose -> ADP + H+ + D-xylulose 5-phosphate(2-) in the cytosol. Xylulokinase (EC 2.7.1.17), encoded by WEK_RS03665.

Subsystem: Pentose phosphate pathway